One subsystem of AGORA2 Streptococcus mitis B6, a genome-scale metabolic model of Streptococcus mitis B6, version 2.01: 8 reactions and 8 genes.

reaction | equation | compartment | EC | gene rule | PMID
Alanine Racemase | L-alanine <=> D-alanine | cytosol | 5.1.1.1 | 365659.3.565.peg | -
D-alanine--D-alanine ligase (EC 6.3.2.4) | 2 D-alanine + ATP => ADP + D-Alanyl-D-alanine + H+ + phosphate | cytosol | 6.3.2.4 | - | -
N-Acetyl-L-Aspartate Amidohydrolase | N-acetyl-L-aspartate(2-) + H2O => Acetate + L-aspartate | cytosol | 3.5.1.15 | smi_0688 | -
Argininosuccinate Synthase | L-aspartate + ATP + L-citrulline => AMP + N(omega)-(L-Arginino)succinate + H+ + Diphosphate | cytosol | 6.3.4.5 | 365659.3.1983_23.peg | -
Argininosuccinate Lyase | N(omega)-(L-Arginino)succinate <=> L-arginine + Fumarate | cytosol | 4.3.2.1 | 365659.3.1982_26.peg or 365659.3.76_25.peg | -
asparagine synthetase | L-aspartate + ATP + Ammonium => AMP + L-asparagine + H+ + Diphosphate | cytosol | 6.3.1.1 | 365659.3.309.peg | -
L-Asparagine Amidohydrolase / Cyanoamino Acid Metabolism / Nitrogen Metabolism Ec:3.5.1.1 Ec:3.5.1.38 | L-asparagine + H2O => L-aspartate + Ammonium | cytosol | 3.5.1.38 | 365659.3.279_15.peg | -
Aspartate Transaminase | 2-Oxoglutarate + L-aspartate <=> L-glutamate + Oxaloacetate | cytosol | 2.6.1.1 | 365659.3.1537.peg | -

Subsystem: Alanine and aspartate metabolism